SRR9206484.asm1 (Gibbons-Lab/2021_microbiome_course_data): Fatty acid activation
Organism: an organism or community that the file does not name
7 reactions and 6 genes.
The model file names no subsystems; reactions are grouped by the subsystem or pathway that their identifiers have in BiGG, VMH, KEGG or MetaCyc, so a group may be only a fragment of its pathway.

1. Fatty acid  CoA ligase  hexadecanoate (FACOAL160), EC 6.2.1.3
   ATP + CoA + Hexadecanoate (n-C16:0) => AMP + Palmitoyl-CoA (n-C16:0CoA) + Diphosphate  (cytosol)
   Genes: k141_130_12 or k141_139_39 or k141_41_39 or k141_44_50 or k141_59_27 or k141_89_16

2. Fatty acid  CoA ligase  hexadecenoate (FACOAL161)
   ATP + CoA + Hexadecenoate (n-C16:1) => AMP + Hexadecenoyl-CoA (n-C16:1CoA) + Diphosphate  (cytosol)
   Genes: k141_130_12 or k141_139_39 or k141_41_39 or k141_44_50 or k141_59_27 or k141_89_16

3. Fatty acid  CoA ligase  octadecanoate (FACOAL180), EC 6.2.1.3
   ATP + CoA + Octadecanoate (n-C18:0) => AMP + Diphosphate + Stearoyl-CoA (n-C18:0CoA)  (cytosol)
   Genes: k141_130_12 or k141_41_39 or k141_44_50 or k141_59_27 or k141_89_16

4. Fatty acid  CoA ligase  octadecenoate (FACOAL181)
   ATP + CoA + Octadecenoate (n-C18:1) => AMP + Octadecenoyl-CoA (n-C18:1CoA) + Diphosphate  (cytosol)
   Genes: k141_130_12 or k141_139_39 or k141_41_39 or k141_44_50 or k141_59_27 or k141_89_16

5. Fatty-acid--CoA ligase (FACOAL1812)
   ATP + CoA + Vaccenic acid => AMP + Diphosphate + Vaccenyl coenzyme A  (cytosol)
   Genes: k141_44_50 or k141_59_27 or k141_89_16

6. Linoleic acid:CoA ligase (AMP-forming) (FACOAL1821), EC 6.2.1.3
   ATP + CoA + Linoleic acid (all cis C18:2) n-6 => AMP + Linoleic coenzyme A + Diphosphate  (cytosol)
   Genes: k141_130_12 or k141_41_39 or k141_44_50 or k141_59_27 or k141_89_16

7. Fatty-acid--CoA ligase (octanoate) (FACOAL80), EC 6.2.1.3
   ATP + CoA + Octanoate (n-C8:0) => AMP + Octanoyl-CoA (n-C8:0CoA) + Diphosphate  (cytosol)
   Genes: k141_130_12 or k141_41_39 or k141_44_50 or k141_59_27 or k141_89_16

Genes: k141_130_12, k141_139_39, k141_41_39, k141_44_50, k141_59_27, k141_89_16